One subsystem of Lactobacillus coryniformis subsp. coryniformis KCTC 3167 = DSM 20001 (Tjmoutinho/Lactobacillus), a genome-scale metabolic model of Loigolactobacillus coryniformis subsp. coryniformis KCTC 3167 = DSM 20001: 15 reactions and 25 genes.
The model file names no subsystems; reactions are grouped by the subsystem or pathway that their identifiers have in BiGG, VMH, KEGG or MetaCyc, so a group may be only a fragment of its pathway.

- ATP + D-Ribose ⇌ ADP + H+ + ribose-5-phosphate in the cytosol. ATP:D-ribose 5-phosphotransferase (EC 2.7.1.15), encoded by 913848_._7_._peg_._282.
- ATP + ribose-5-phosphate ⇌ AMP + H+ + PRPP in the cytosol. ATP:D-ribose-5-phosphate diphosphotransferase (EC 2.7.6.1), encoded by 913848_._7_._peg_._166 or 913848_._7_._peg_._589.
- Glyceraldehyde3-phosphate + Sedoheptulose7-phosphate ⇌ ribose-5-phosphate + D-Xylulose5-phosphate in the cytosol. Sedoheptulose-7-phosphate:D-glyceraldehyde-3-phosphate glycolaldehyde transferase (EC 2.2.1.1), encoded by 913848_._7_._peg_._1219 or 913848_._7_._peg_._2464.
- Ribose 1-phosphate ⇌ ribose-5-phosphate in the cytosol. D-Ribose 1,5-phosphomutase (EC 5.4.2.2, 5.4.2.7), encoded by 913848_._7_._peg_._2840.
- D-Ribulose5-phosphate ⇌ D-Xylulose5-phosphate in the cytosol. D-Ribulose-5-phosphate 3-epimerase (EC 5.1.3.1), encoded by (913848_._7_._peg_._1708 or 913848_._7_._peg_._2274) or (913848_._7_._peg_._2615 or 913848_._7_._peg_._2811).
- Phosphate + D-Xylulose5-phosphate → H2O + Glyceraldehyde3-phosphate + Acetylphosphate in the cytosol. D-Xylulose 5-phosphate D-glyceraldehyde-3-phosphate-lyase (adding phosphate; acetyl-phosphate-forming) (EC 4.1.2.22, 4.1.2.9), encoded by 913848_._7_._peg_._2346 or 913848_._7_._peg_._313.
- Glyceraldehyde3-phosphate + Sedoheptulose7-phosphate ⇌ D-fructose-6-phosphate + D-Erythrose4-phosphate in the cytosol. sedoheptulose-7-phosphate:D-glyceraldehyde-3-phosphate glyceronetransferase (EC 2.2.1.2), encoded by 913848_._7_._peg_._473 or 913848_._7_._peg_._564.
- deoxyribose-5-phosphate ⇌ Acetaldehyde + Glyceraldehyde3-phosphate in the cytosol. 2-deoxy-D-ribose-5-phosphate acetaldehyde-lyase (D-glyceraldehyde-3-phosphate-forming) (EC 4.1.2.4), encoded by 913848_._7_._peg_._2404.
- ATP + 2-keto-3-deoxygluconate ⇌ ADP + H+ + 2-Keto-3-deoxy-6-phosphogluconate in the cytosol. ATP:2-dehydro-3-deoxy-D-gluconate 6-phosphotransferase (EC 2.7.1.178, 2.7.1.45), encoded by 913848_._7_._peg_._1450 or 913848_._7_._peg_._987.
- ATP + Glycerate ⇌ ADP + H+ + 2-Phospho-D-glycerate in the cytosol. ATP:(R)-glycerate 2-phosphotransferase (EC 2.7.1.-, 2.7.1.165, 2.7.1.31), encoded by 913848_._7_._peg_._2086 or 913848_._7_._peg_._813.
- ADP + H+ + deoxyribose-5-phosphate ⇌ ATP + Thyminose in the cytosol. Deoxyribokinase (EC 2.7.1.15), encoded by 913848_._7_._peg_._282.
- ATP + GLCN ⇌ ADP + H+ + 6-Phospho-D-gluconate in the cytosol. ATP:D-Gluconate 6-phosphotransferase (EC 2.7.1.12), encoded by 913848_._7_._peg_._45 or 913848_._7_._peg_._45.
- NADP + 6-Phospho-D-gluconate → NADPH + CO2 + D-Ribulose5-phosphate in the cytosol. 6-Phospho-D-gluconate:NADP+ 2-oxidoreductase (decarboxylating) (EC 1.1.1.351, 1.1.1.44), encoded by 913848_._7_._peg_._1772 or 913848_._7_._peg_._2454 or 913848_._7_._peg_._664.
- NADP + beta-D-Glucose 6-phosphate ⇌ NADPH + H+ + 6-phospho-D-glucono-1-5-lactone in the cytosol. beta-D-Glucose-6-phosphate:NADP+ 1-oxoreductase (EC 1.1.1.49), encoded by 913848_._7_._peg_._1962.
- H2O + 6-phospho-D-glucono-1-5-lactone → H+ + 6-Phospho-D-gluconate in the cytosol. 6-Phospho-D-glucono-1,5-lactone lactonohydrolase (EC 3.1.1.31), encoded by 913848_._7_._peg_._2030.

Genes: 913848_._7_._peg_._282, 913848_._7_._peg_._1450, 913848_._7_._peg_._987, 913848_._7_._peg_._1708, 913848_._7_._peg_._2274, 913848_._7_._peg_._2615, 913848_._7_._peg_._2811, 913848_._7_._peg_._2086, 913848_._7_._peg_._813, 913848_._7_._peg_._2030, 913848_._7_._peg_._473, 913848_._7_._peg_._564, 913848_._7_._peg_._2404, 913848_._7_._peg_._166, 913848_._7_._peg_._589, 913848_._7_._peg_._1772, 913848_._7_._peg_._2454, 913848_._7_._peg_._664, 913848_._7_._peg_._2346, 913848_._7_._peg_._313, 913848_._7_._peg_._1219, 913848_._7_._peg_._2464, 913848_._7_._peg_._45, 913848_._7_._peg_._1962, 913848_._7_._peg_._2840

Subsystem: Pentose phosphate pathway